Urea cycle in Streptococcus agalactiae CCUG 37430
Subsystem of AGORA2 Streptococcus agalactiae CCUG 37430, a genome-scale metabolic model of Streptococcus agalactiae CCUG 37430, version 2.01. It holds 5 reactions and 5 genes.

1. L-Glutamate 5-Semialdehyde Dehydratase (Spontaneous) (G5SADs)
   L-Glutamate 5-semialdehyde => 1-Pyrroline-5-carboxylate + H2O + H+  (cytosol)

2. Glycine Amidinotransferase, Cytosolic (GLYAMDTRc), EC 2.1.4.1
   L-arginine + Glycine <=> guanidinoacetic acid + Ornithine  (cytosol)
   Genes: fsa [WP_000873297.1] or SAG0058_RS116355 or SAG0058_RS119700

3. ornithine carbamoyltransferase (OCBT), EC 2.1.3.3
   Carbamoyl phosphate + Ornithine <=> L-citrulline + H+ + phosphate  (cytosol)
   Genes: 1154810.3.375_21.peg or 1154810.3.414_21.peg

4. Ornithine Decarboxylase (ORNDC), EC 4.1.1.17
   H+ + Ornithine => CO2 + Putrescine  (cytosol)

5. Spermidine Synthase (SPMS), EC 2.5.1.16
   S-Adenosylmethioninamine + Putrescine => 5-Methylthioadenosine + H+ + Spermidine  (cytosol)